# Exopolysaccharide biosynthesis - Listeria monocytogenes R479a (serotype 1/2a)
KEGG pathway lmr00543
Organism: Listeria monocytogenes R479a (serotype 1/2a) (Prokaryotes > Bacteria > Bacilli > Listeria)
Projected from a reference pathway through KEGG orthologs, so not all of it need apply to this organism.
Class: Metabolism > Glycan biosynthesis and metabolism

Genes
  tagO (LMR479A_0983): putative undecaprenyl-phosphate N-acetylglucosaminyl 1-phosphate transferase [K02851; EC 2.7.8.33, 2.7.8.35]
  tagO (LMR479A_2645): UDP-N-acetylglucosamine:undecaprenyl-P N-acetylglucosaminyl-1-P transferase [K02851; EC 2.7.8.33, 2.7.8.35]
  cysE (LMR479A_0251): serine acetyltransferase [K00640; EC 2.3.1.30]
